Pathway: Metabolic pathways - Mycobacterium lentiflavum (part 8 of 8)
KEGG pathway mlw01100
Organism: Mycobacterium lentiflavum (Prokaryotes > Bacteria > Actinomycetota > Mycobacterium)
The steps and any description are KEGG's general ones. This genome's genes are matched to them by orthology.

## Further reactions
D-Glucose 6-phosphate <=> D-Glucose. ATP + D-Glucose <=> ADP + D-Glucose 6-phosphate (R00299, EC 2.7.1.2). Catalysed by glucokinase: MJO58_04530.
D-Glucose 6-phosphate <=> D-Fructose 6-phosphate (R00771, EC 5.3.1.9). Catalysed by glucose-6-phosphate isomerase: pgi.
D-Glucose 6-phosphate <=> 1D-myo-Inositol 3-phosphate (R07324, EC 5.5.1.4). Catalysed by myo-inositol-1-phosphate synthase: MJO58_00405.
D-Ornithine <=> 5-Amino-2-oxopentanoic acid. D-Ornithine + H2O + Oxygen <=> 5-Amino-2-oxopentanoic acid + Ammonia + Hydrogen peroxide (R02457, EC 1.4.3.3). Catalysed by D-amino-acid oxidase: MJO58_14185.
Glutathione <=> Cys-Gly. Glutathione + H2O <=> Cys-Gly + L-Glutamate (R00494, EC 3.4.19.13). Catalysed by gamma-glutamyltranspeptidase / glutathione hydrolase: MJO58_24430.
Cys-Gly <=> Glycine + L-Cysteine. Cys-Gly + H2O <=> L-Cysteine + Glycine (R00899, EC 3.4.11.1, 3.4.11.2). Catalysed by leucyl aminopeptidase: MJO58_16535; aminopeptidase N: pepN (MJO58_19125).
Glutathione <=> (5-L-Glutamyl)-L-amino acid. Glutathione + L-Amino acid <=> Cys-Gly + (5-L-Glutamyl)-L-amino acid (R01262, EC 2.3.2.2). Catalysed by gamma-glutamyltranspeptidase / glutathione hydrolase: MJO58_24430.
R-S-Glutathione <=> R-S-Cysteinylglycine. R-S-Glutathione + H2O <=> R-S-Cysteinylglycine + L-Glutamate (R03916, EC 2.3.2.2). Catalysed by gamma-glutamyltranspeptidase / glutathione hydrolase: MJO58_24430.
R-S-Cysteinylglycine <=> S-Substituted L-cysteine. R-S-Cysteinylglycine + H2O <=> S-Substituted L-cysteine + Glycine (R04951, EC 3.4.11.1, 3.4.11.2). Catalysed by leucyl aminopeptidase: MJO58_16535; aminopeptidase N: pepN.
Glutathione disulfide <=> Glutathione. Hydrogen peroxide + 2 Glutathione <=> Glutathione disulfide + 2 H2O (R00274, EC 1.11.1.9). Catalysed by glutathione peroxidase: MJO58_06775.
L-Fuculose 1-phosphate <=> Glycerone phosphate. L-Fuculose 1-phosphate <=> Glycerone phosphate + (S)-Lactaldehyde (R02262, EC 4.1.2.17). Catalysed by L-fuculose-phosphate aldolase: MJO58_04990.
Nitroalkane <=> Nitrite. Ethylnitronate + Oxygen + Reduced FMN <=> Acetaldehyde + Nitrite + FMN + H2O (R00025, EC 1.13.12.16). Catalysed by nitronate monooxygenase: MJO58_09480, MJO58_10485, MJO58_13205.
Peptide <=> L-Proline. Peptide + H2O <=> L-Proline + Peptide (R00135, EC 3.4.11.5). Catalysed by proline iminopeptidase: MJO58_23910.
L-Asparagine <=> L-Aspartate. L-Asparagine + H2O <=> L-Aspartate + Ammonia (R00485, EC 3.5.1.1). Catalysed by L-asparaginase: MJO58_11765.
L-Asparagine <=> L-Aspartate. ATP + L-Aspartate + L-Glutamine + H2O <=> AMP + Diphosphate + L-Asparagine + L-Glutamate (R00578, EC 6.3.5.4). Catalysed by asparagine synthase (glutamine-hydrolysing): MJO58_05315, asnB (MJO58_16475).
ITP <=> IMP. ITP + H2O <=> IMP + Diphosphate (R00720, EC 3.6.1.66). Catalysed by XTP/dITP diphosphohydrolase: rdgB; nucleoside triphosphate diphosphatase: MJO58_21780.
ITP <=> IDP. ATP + IDP <=> ADP + ITP (R00722, EC 2.7.4.6). Catalysed by nucleoside-diphosphate kinase: ndk.
Ethanol <=> Acetaldehyde. Ethanol + NADP+ <=> Acetaldehyde + NADPH + H+ (R00746, EC 1.1.1.2). Catalysed by alcohol dehydrogenase (NADP+): MJO58_08045.
Ethanol <=> Acetaldehyde. Ethanol + NAD+ <=> Acetaldehyde + NADH + H+ (R00754, EC 1.1.1.1). Catalysed by S-(hydroxymethyl)glutathione dehydrogenase / alcohol dehydrogenase: MJO58_17600, MJO58_24505; alcohol dehydrogenase, propanol-preferring: MJO58_13855.
2-(alpha-Hydroxyethyl)thiamine diphosphate <=> Acetaldehyde. Acetaldehyde + Thiamin diphosphate <=> 2-(alpha-Hydroxyethyl)thiamine diphosphate (R00755, EC 4.1.1.1). Catalysed by pyruvate decarboxylase: MJO58_25860.
Mannitol <=> D-Fructose. Mannitol + NAD+ <=> D-Fructose + NADH + H+ (R00868, EC 1.1.1.67). Catalysed by mannitol 2-dehydrogenase: MJO58_22915.
D-Sorbitol <=> D-Fructose. D-Sorbitol + NAD+ <=> D-Fructose + NADH + H+ (R00875, EC 1.1.1.14). Catalysed by L-iditol 2-dehydrogenase: MJO58_01835.
D-Ribose <=> D-Ribose 5-phosphate. ATP + D-Ribose <=> ADP + D-Ribose 5-phosphate (R01051, EC 2.7.1.15). Catalysed by ribokinase: MJO58_18920.
Butanal <=> Butanoyl-CoA. Butanal + CoA + NAD+ <=> Butanoyl-CoA + NADH + H+ (R01172, EC 1.2.1.10). Catalysed by acetaldehyde dehydrogenase: MJO58_19420, MJO58_24900.
O-Acetyl-L-homoserine <=> L-Homocysteine. O-Acetyl-L-homoserine + Hydrogen sulfide <=> L-Homocysteine + Acetate (R01287, EC 2.5.1.49). Catalysed by O-acetylhomoserine (thiol)-lyase: MJO58_05730.
Cob(I)alamin <=> Cobamide coenzyme. ATP + Cob(I)alamin <=> Triphosphate + Cobamide coenzyme (R01492, EC 2.5.1.17). Catalysed by cob(I)alamin adenosyltransferase: MJO58_20125; cob(I)alamin adenosyltransferase: cobO.
Pyridoxal <=> Pyridoxine. Pyridoxine + NADP+ <=> Pyridoxal + NADPH + H+ (R01708, EC 1.1.1.65). Catalysed by pyridoxine 4-dehydrogenase: MJO58_04165, MJO58_07190, MJO58_10495.
Pyridoxal <=> Pyridoxamine. Pyridoxamine + H2O + Oxygen <=> Pyridoxal + Ammonia + Hydrogen peroxide (R01710, EC 1.4.3.5). Catalysed by pyridoxamine 5'-phosphate oxidase: pdxH.
Pyridoxal <=> Pyridoxine. Pyridoxine + Oxygen <=> Pyridoxal + Hydrogen peroxide (R01711, EC 1.4.3.5). Catalysed by pyridoxamine 5'-phosphate oxidase: pdxH.
(R)-S-Lactoylglutathione <=> (R)-Lactate. (R)-S-Lactoylglutathione + H2O <=> Glutathione + (R)-Lactate (R01736, EC 3.1.2.6). Catalysed by hydroxyacylglutathione hydrolase: MJO58_10685.
O-Acetyl-L-homoserine <=> L-Homoserine. Acetyl-CoA + L-Homoserine <=> CoA + O-Acetyl-L-homoserine (R01776, EC 2.3.1.31). Catalysed by homoserine O-acetyltransferase/O-succinyltransferase: MJO58_05725.
O-Acetyl-L-homoserine <=> L-Homocysteine. O-Acetyl-L-homoserine + Thiosulfate + Thioredoxin + H+ <=> L-Homocysteine + Sulfite + Thioredoxin disulfide + Acetate (R02026). Catalysed by cystathionine gamma-synthase: MJO58_21550; O-acetylhomoserine (thiol)-lyase: MJO58_05730.
Imidazole-4-acetaldehyde <=> Imidazole-4-acetate. Imidazole-4-acetaldehyde + NAD+ + H2O <=> Imidazole-4-acetate + NADH + H+ (R04065, EC 1.2.1.3). Catalysed by aldehyde dehydrogenase (NAD+): MJO58_00520, MJO58_01385, MJO58_01665, MJO58_02235, MJO58_19480, MJO58_20870, MJO58_21190, MJO58_24470.
N-Methylhistamine <=> Methylimidazole acetaldehyde. N-Methylhistamine + H2O + Oxygen <=> Methylimidazole acetaldehyde + Ammonia + Hydrogen peroxide (R04674, EC 1.4.3.4). Catalysed by monoamine oxidase: MJO58_06995, MJO58_21290.
Mannitol <=> D-Mannitol 1-phosphate. D-Mannitol 1-phosphate + H2O <=> Mannitol + Orthophosphate (R02167, EC 3.1.3.22). Catalysed by mannitol-1-/sugar-/sorbitol-6-phosphatase: MJO58_17890.
Nicotinamide-beta-riboside <=> Nicotinamide. Nicotinamide-beta-riboside + Orthophosphate <=> Nicotinamide + alpha-D-Ribose 1-phosphate (R02294, EC 2.4.2.1). Catalysed by purine-nucleoside phosphorylase: MJO58_05915.
Nicotinamide D-ribonucleotide <=> NAD+. NAD+ + H2O <=> AMP + Nicotinamide D-ribonucleotide (R00103, EC 3.6.1.22, 3.6.1.9). Catalysed by NAD+ diphosphatase: nudC; nucleoside triphosphate diphosphatase: MJO58_21780.
Nicotinamide D-ribonucleotide <=> NAD+. ATP + Nicotinamide D-ribonucleotide <=> Diphosphate + NAD+ (R00137, EC 2.7.7.18). Catalysed by nicotinate-nucleotide adenylyltransferase: nadD.
Deoxycytidine <=> Deoxyuridine. Deoxycytidine + H2O <=> Deoxyuridine + Ammonia (R02485, EC 3.5.4.5). Catalysed by cytidine deaminase: MJO58_05845.
Deoxyuridine <=> Uracil. Deoxyuridine + Orthophosphate <=> Uracil + 2-Deoxy-D-ribose 1-phosphate (R02484, EC 2.4.2.4, 2.4.2.1). Catalysed by thymidine phosphorylase: MJO58_05850; purine-nucleoside phosphorylase: MJO58_05915.
(R)-S-Lactoylglutathione <=> Methylglyoxal. (R)-S-Lactoylglutathione <=> Glutathione + Methylglyoxal (R02530, EC 4.4.1.5). Catalysed by lactoylglutathione lyase: MJO58_17025.
beta-D-Fructose 6-phosphate <=> alpha-D-Glucose 6-phosphate. alpha-D-Glucose 6-phosphate <=> beta-D-Fructose 6-phosphate (R02740, EC 5.3.1.9). Catalysed by glucose-6-phosphate isomerase: pgi.
2-Deoxy-D-ribose 5-phosphate <=> D-Glyceraldehyde 3-phosphate. 2-Deoxy-D-ribose 5-phosphate <=> D-Glyceraldehyde 3-phosphate + Acetaldehyde (R01066, EC 4.1.2.4). Catalysed by deoxyribose-phosphate aldolase: deoC (MJO58_03755).
2-Deoxy-D-ribose 5-phosphate <=> Deoxyribose. 2-Deoxy-D-ribose 5-phosphate + ADP <=> Deoxyribose + ATP (R02750, EC 2.7.1.15). Catalysed by ribokinase: MJO58_18920.
3-Oxoacyl-[acyl-carrier protein] <=> (3R)-3-Hydroxyacyl-[acyl-carrier protein]. (3R)-3-Hydroxyacyl-[acyl-carrier protein] + NADP+ <=> 3-Oxoacyl-[acyl-carrier protein] + NADPH + H+ (R02767, EC 1.1.1.100). Catalysed by 3-oxoacyl-[acyl-carrier protein] reductase: MJO58_01010, MJO58_02350, MJO58_04085, MJO58_06475, MJO58_15755, fabG, MJO58_20305, MJO58_25025.
UDP-N-acetylmuramoyl-L-alanine <=> UDP-N-acetylmuramoyl-L-alanyl-D-glutamate. ATP + UDP-N-acetylmuramoyl-L-alanine + D-Glutamate <=> ADP + Orthophosphate + UDP-N-acetylmuramoyl-L-alanyl-D-glutamate (R02783, EC 6.3.2.9). Catalysed by UDP-N-acetylmuramoylalanine--D-glutamate ligase: murD (MJO58_16230).
UDP-N-acetylmuramoyl-L-alanyl-gamma-D-glutamyl-L-lysine <=> UDPMurNAc(oyl-L-Ala-D-gamma-Glu-L-Lys-D-Ala-D-Ala). ATP + UDP-N-acetylmuramoyl-L-alanyl-gamma-D-glutamyl-L-lysine + D-Alanyl-D-alanine <=> ADP + Orthophosphate + UDPMurNAc(oyl-L-Ala-D-gamma-Glu-L-Lys-D-Ala-D-Ala) (R04573, EC 6.3.2.10). Catalysed by UDP-N-acetylmuramoyl-tripeptide--D-alanyl-D-alanine ligase: MJO58_16240.
UDPMurNAc(oyl-L-Ala-D-gamma-Glu-L-Lys-D-Ala-D-Ala) <=> MurAc(oyl-L-Ala-D-gamma-Glu-L-Lys-D-Ala-D-Ala)-diphospho-undecaprenol. UDPMurNAc(oyl-L-Ala-D-gamma-Glu-L-Lys-D-Ala-D-Ala) + di-trans,poly-cis-Undecaprenyl phosphate <=> UMP + MurAc(oyl-L-Ala-D-gamma-Glu-L-Lys-D-Ala-D-Ala)-diphospho-undecaprenol (R05629, EC 2.7.8.13). Catalysed by phospho-N-acetylmuramoyl-pentapeptide-transferase: mraY.
MurAc(oyl-L-Ala-D-gamma-Glu-L-Lys-D-Ala-D-Ala)-diphospho-undecaprenol <=> Undecaprenyl-diphospho-N-acetylmuramoyl-(N-acetylglucosamine)-L-alanyl-gamma-D-glutamyl-L-lysyl-D-alanyl-D-alanine. MurAc(oyl-L-Ala-D-gamma-Glu-L-Lys-D-Ala-D-Ala)-diphospho-undecaprenol + UDP-N-acetyl-alpha-D-glucosamine <=> Undecaprenyl-diphospho-N-acetylmuramoyl-(N-acetylglucosamine)-L-alanyl-gamma-D-glutamyl-L-lysyl-D-alanyl-D-alanine + UDP (R05662, EC 2.4.1.227). Catalysed by UDP-N-acetylglucosamine--N-acetylmuramyl-(pentapeptide) pyrophosphoryl-undecaprenol N-acetylglucosamine transferase: murG.
Undecaprenyl-diphospho-N-acetylmuramoyl-(N-acetylglucosamine)-L-alanyl-gamma-D-glutamyl-L-lysyl-D-alanyl-D-alanine <=> Undecaprenyl-diphospho-N-acetylmuramoyl-(N-acetylglucosamine)-L-alanyl-D-isoglutaminyl-L-lysyl-D-alanyl-D-alanine. ATP + Undecaprenyl-diphospho-N-acetylmuramoyl-(N-acetylglucosamine)-L-alanyl-gamma-D-glutamyl-L-lysyl-D-alanyl-D-alanine + Ammonia <=> ADP + Orthophosphate + Undecaprenyl-diphospho-N-acetylmuramoyl-(N-acetylglucosamine)-L-alanyl-D-isoglutaminyl-L-lysyl-D-alanyl-D-alanine (R05030, EC 6.3.5.13). Catalysed by lipid II isoglutaminyl synthase (glutamine-hydrolysing): MJO58_26040; lipid II isoglutaminyl synthase (glutamine-hydrolysing): MJO58_26035.
XTP <=> Xanthosine 5'-phosphate. XTP + H2O <=> Xanthosine 5'-phosphate + Diphosphate (R02720, EC 3.6.1.66). Catalysed by XTP/dITP diphosphohydrolase: rdgB.
5-Hydroxyindoleacetaldehyde <=> Serotonin. Serotonin + H2O + Oxygen <=> 5-Hydroxyindoleacetaldehyde + Ammonia + Hydrogen peroxide (R02908, EC 1.4.3.4). Catalysed by monoamine oxidase: MJO58_06995, MJO58_21290.
Pantetheine <=> Pantetheine 4'-phosphate. ATP + Pantetheine <=> ADP + Pantetheine 4'-phosphate (R02971, EC 2.7.1.33). Catalysed by type I pantothenate kinase: coaA; type III pantothenate kinase: MJO58_25305.
UDP-N-acetylmuramoyl-L-alanine <=> UDP-N-acetylmuramate. ATP + UDP-N-acetylmuramate + L-Alanine <=> ADP + Orthophosphate + UDP-N-acetylmuramoyl-L-alanine (R03193, EC 6.3.2.8). Catalysed by UDP-N-acetylmuramate--alanine ligase: murC (MJO58_16215).
O-Acetyl-L-homoserine <=> L-Cystathionine. O-Acetyl-L-homoserine + L-Cysteine <=> L-Cystathionine + Acetate (R03217, EC 2.5.1.48). Catalysed by cystathionine gamma-synthase: MJO58_21550.
4-Trimethylammoniobutanal <=> 4-Trimethylammoniobutanoate. 4-Trimethylammoniobutanal + NAD+ + H2O <=> 4-Trimethylammoniobutanoate + NADH + H+ (R03283, EC 1.2.1.3). Catalysed by aldehyde dehydrogenase (NAD+): MJO58_00520, MJO58_01385, MJO58_01665, MJO58_02235, MJO58_19480, MJO58_20870, MJO58_21190, MJO58_24470.
3-(2,3-Dihydroxyphenyl)propanoate <=> 2-Hydroxy-6-oxonona-2,4-diene-1,9-dioate. 3-(2,3-Dihydroxyphenyl)propanoate + Oxygen <=> 2-Hydroxy-6-oxonona-2,4-diene-1,9-dioate (R04376, EC 1.13.11.16). Catalysed by 2,3-dihydroxyphenylpropionate 1,2-dioxygenase: MJO58_23860.
2-Carboxy-2,5-dihydro-5-oxofuran-2-acetate <=> 2-Oxo-2,3-dihydrofuran-5-acetate. 2-Carboxy-2,5-dihydro-5-oxofuran-2-acetate <=> 2-Oxo-2,3-dihydrofuran-5-acetate + CO2 (R03470, EC 4.1.1.44). Catalysed by 4-carboxymuconolactone decarboxylase: MJO58_21360, MJO58_23570, MJO58_24455.
Cyanate <=> Carbamate. Cyanate + H+ + HCO3- <=> CO2 + Carbamate (R03546, EC 4.2.1.104). Catalysed by cyanate lyase: cynS (MJO58_04380).
Carbamate <=> Carbamoyl phosphate. ATP + Carbamate <=> ADP + Carbamoyl phosphate (R01395, EC 6.3.5.5). Catalysed by carbamoyl-phosphate synthase large subunit: carB; carbamoyl-phosphate synthase small subunit: carA.
D-Allose 6-phosphate <=> D-Allulose 6-phosphate (R09030, EC 5.3.1.6). Catalysed by ribose 5-phosphate isomerase B: MJO58_19115.
L-Selenocysteine <=> L-Alanine + Hydrogen selenide. L-Selenocysteine + Reduced acceptor <=> Hydrogen selenide + L-Alanine + Acceptor (R03599, EC 4.4.1.16). Catalysed by cysteine desulfurase / selenocysteine lyase: MJO58_11360, MJO58_18310.
Hydrogen selenide <=> Selenophosphoric acid. ATP + Hydrogen selenide + H2O <=> AMP + Selenophosphoric acid + Orthophosphate (R03595, EC 2.7.9.3). Catalysed by selenide, water dikinase: selD (MJO58_00835).
Selenophosphoric acid <=> L-Selenocysteinyl-tRNA(Sec). L-Seryl-tRNA(Sec) + Selenophosphoric acid <=> L-Selenocysteinyl-tRNA(Sec) + Orthophosphate (R08219, EC 2.9.1.1). Catalysed by L-seryl-tRNA(Ser) seleniumtransferase: selA (MJO58_00845).
Aminoacetone <=> Methylglyoxal. Aminoacetone + H2O + Oxygen <=> Methylglyoxal + Ammonia + Hydrogen peroxide (R02529, EC 1.4.3.4). Catalysed by monoamine oxidase: MJO58_06995, MJO58_21290.
Phylloquinone <=> Phylloquinol. Phylloquinone + NADH + H+ <=> Phylloquinol + NAD+ (R03816, EC 1.6.5.2). Catalysed by NAD(P)H dehydrogenase (quinone): wrbA.
Glutaminyl-tRNA <=> L-Glutamyl-tRNA(Gln). Glutaminyl-tRNA + L-Glutamate + Orthophosphate + ADP <=> L-Glutamyl-tRNA(Gln) + L-Glutamine + ATP + H2O (R03905, EC 6.3.5.7). Catalysed by aspartyl-tRNA(Asn)/glutamyl-tRNA(Gln) amidotransferase subunit A: gatA (MJO58_08485); aspartyl-tRNA(Asn)/glutamyl-tRNA(Gln) amidotransferase subunit B: gatB (MJO58_08500); aspartyl-tRNA(Asn)/glutamyl-tRNA(Gln) amidotransferase subunit C: gatC (MJO58_08480).
3-Hydroxyisovaleryl-CoA <=> 3-Methylcrotonyl-CoA. 3-Hydroxyisovaleryl-CoA <=> 3-Methylcrotonyl-CoA + H2O (R04137, EC 4.2.1.17). Catalysed by enoyl-CoA hydratase: MJO58_11400, MJO58_19255, MJO58_21590; 3-hydroxyacyl-CoA dehydrogenase / enoyl-CoA hydratase / 3-hydroxybutyryl-CoA epimerase: MJO58_23340.
(2S,3S)-3-Hydroxy-2-methylbutanoyl-CoA <=> 2-Methylacetoacetyl-CoA. (2S,3S)-3-Hydroxy-2-methylbutanoyl-CoA + NAD+ <=> 2-Methylacetoacetyl-CoA + NADH + H+ (R04203, EC 1.1.1.35). Catalysed by 3-hydroxyacyl-CoA dehydrogenase / enoyl-CoA hydratase / 3-hydroxybutyryl-CoA epimerase: MJO58_23340.
(2S,3S)-3-Hydroxy-2-methylbutanoyl-CoA <=> 2-Methylbut-2-enoyl-CoA. (2S,3S)-3-Hydroxy-2-methylbutanoyl-CoA <=> 2-Methylbut-2-enoyl-CoA + H2O (R04204, EC 4.2.1.17). Catalysed by enoyl-CoA hydratase: MJO58_11400, MJO58_19255, MJO58_21590; 3-hydroxyacyl-CoA dehydrogenase / enoyl-CoA hydratase / 3-hydroxybutyryl-CoA epimerase: MJO58_23340.
2-Methylbut-2-enoyl-CoA <=> (S)-2-Methylbutanoyl-CoA. (S)-2-Methylbutanoyl-CoA + Acceptor <=> 2-Methylbut-2-enoyl-CoA + Reduced acceptor (R03172, EC 1.3.8.5, 1.3.8.7). Catalysed by acyl-CoA dehydrogenase: MJO58_00220, MJO58_00795, MJO58_01515, MJO58_01685, MJO58_02280, MJO58_07140, MJO58_07200, MJO58_07840, MJO58_12960, MJO58_15385, MJO58_22725, MJO58_23690, MJO58_26530; short-chain 2-methylacyl-CoA dehydrogenase: MJO58_19280.
4-Hydroxyphenylethanol <=> 4-Hydroxyphenylacetaldehyde. 4-Hydroxyphenylethanol + NAD+ <=> 4-Hydroxyphenylacetaldehyde + NADH + H+ (R04304, EC 1.1.1.90). Catalysed by aryl-alcohol dehydrogenase: MJO58_15005.
3-(3-Hydroxyphenyl)propanoic acid <=> 3-(2,3-Dihydroxyphenyl)propanoate. 3-(3-Hydroxyphenyl)propanoic acid + Oxygen + NADH + H+ <=> 3-(2,3-Dihydroxyphenyl)propanoate + H2O + NAD+ (R06786, EC 1.14.13.127). Catalysed by 3-(3-hydroxy-phenyl)propionate hydroxylase: MJO58_15560, MJO58_19435, MJO58_23865, MJO58_25825.
Phenylpropanoate <=> cis-3-(Carboxy-ethyl)-3,5-cyclo-hexadiene-1,2-diol. Phenylpropanoate + Oxygen + NADH + H+ <=> cis-3-(Carboxy-ethyl)-3,5-cyclo-hexadiene-1,2-diol + NAD+ (R06782, EC 1.14.12.19). Catalysed by 3-phenylpropionate/trans-cinnamate dioxygenase ferredoxin reductase component: MJO58_17175.
5-Hydroxyindoleacetaldehyde <=> 5-Hydroxyindoleacetate. 5-Hydroxyindoleacetaldehyde + NAD+ + H2O <=> 5-Hydroxyindoleacetate + H+ + NADH (R04903, EC 1.2.1.3). Catalysed by aldehyde dehydrogenase (NAD+): MJO58_00520, MJO58_01385, MJO58_01665, MJO58_02235, MJO58_19480, MJO58_20870, MJO58_21190, MJO58_24470.
5-Hydroxykynurenamine <=> 4,6-Dihydroxyquinoline. 5-Hydroxykynurenamine + H2O + Oxygen <=> 4,6-Dihydroxyquinoline + Ammonia + Hydrogen peroxide + H2O (R04908, EC 1.4.3.4). Catalysed by monoamine oxidase: MJO58_06995, MJO58_21290.
L-Selenocysteine <=> L-Selenocystathionine. O-Phosphorylhomoserine + L-Selenocysteine <=> L-Selenocystathionine + Orthophosphate (R04944, EC 2.5.1.48). Catalysed by cystathionine gamma-synthase: MJO58_21550.
L-Selenocystathionine <=> Selenohomocysteine. L-Selenocystathionine + H2O <=> Selenohomocysteine + Ammonia + Pyruvate (R04941, EC 4.4.1.13). Catalysed by cysteine-S-conjugate beta-lyase: MJO58_17545.
Selenohomocysteine <=> L-Selenomethionine. Selenohomocysteine + 5-Methyltetrahydropteroyltri-L-glutamate <=> L-Selenomethionine + Tetrahydropteroyltri-L-glutamate (R09365, EC 2.1.1.13, 2.1.1.14). Catalysed by 5-methyltetrahydrofolate--homocysteine methyltransferase: metH; 5-methyltetrahydropteroyltriglutamate--homocysteine methyltransferase: metE.
L-Selenomethionine <=> Selenomethionyl-tRNA(Met). ATP + L-Selenomethionine + tRNA(Met) <=> AMP + Diphosphate + Selenomethionyl-tRNA(Met) (R04773, EC 6.1.1.10). Catalysed by methionyl-tRNA synthetase: metG (MJO58_21870).
L-Selenocysteine <=> L-Selenocystathionine. O-Succinyl-L-homoserine + L-Selenocysteine <=> L-Selenocystathionine + Succinate (R04946, EC 2.5.1.48). Catalysed by cystathionine gamma-synthase: MJO58_21550.
trans-3-Chloroacrylic acid <=> trans-3-Chloroallyl aldehyde. trans-3-Chloroallyl aldehyde + H2O <=> trans-3-Chloroacrylic acid + 2 H+ (R05237, EC 1.2.1.3). Catalysed by aldehyde dehydrogenase (NAD+): MJO58_00520, MJO58_01385, MJO58_01665, MJO58_02235, MJO58_19480, MJO58_20870, MJO58_21190, MJO58_24470.
trans-3-Chloroallyl aldehyde <=> trans-3-Chloro-2-propene-1-ol. trans-3-Chloro-2-propene-1-ol + NAD+ <=> trans-3-Chloroallyl aldehyde + NADH + H+ (R05233, EC 1.1.1.1). Catalysed by S-(hydroxymethyl)glutathione dehydrogenase / alcohol dehydrogenase: MJO58_17600, MJO58_24505; alcohol dehydrogenase, propanol-preferring: MJO58_13855.
trans-3-Chloro-2-propene-1-ol <=> trans-1,3-Dichloropropene. trans-1,3-Dichloropropene + H2O <=> trans-3-Chloro-2-propene-1-ol + Hydrochloric acid (R05367, EC 3.8.1.5). Catalysed by haloalkane dehalogenase: MJO58_13765, MJO58_17555, MJO58_22175, MJO58_22190, MJO58_22200.
cis-3-Chloroacrylic acid <=> cis-3-Chloroallyl aldehyde. cis-3-Chloroallyl aldehyde + H2O <=> cis-3-Chloroacrylic acid + 2 H+ (R05238, EC 1.2.1.3). Catalysed by aldehyde dehydrogenase (NAD+): MJO58_00520, MJO58_01385, MJO58_01665, MJO58_02235, MJO58_19480, MJO58_20870, MJO58_21190, MJO58_24470.
cis-3-Chloroallyl aldehyde <=> cis-3-Chloro-2-propene-1-ol. cis-3-Chloro-2-propene-1-ol + NAD+ <=> cis-3-Chloroallyl aldehyde + NADH + H+ (R05234, EC 1.1.1.1). Catalysed by S-(hydroxymethyl)glutathione dehydrogenase / alcohol dehydrogenase: MJO58_17600, MJO58_24505; alcohol dehydrogenase, propanol-preferring: MJO58_13855.
cis-3-Chloro-2-propene-1-ol <=> cis-1,3-Dichloropropene. cis-1,3-Dichloropropene + H2O <=> cis-3-Chloro-2-propene-1-ol + Hydrochloric acid (R05368, EC 3.8.1.5). Catalysed by haloalkane dehalogenase: MJO58_13765, MJO58_17555, MJO58_22175, MJO58_22190, MJO58_22200.
Chloroacetic acid <=> Chloroacetaldehyde. Chloroacetaldehyde + NAD+ + H2O <=> Chloroacetic acid + NADH + H+ (R05286, EC 1.2.1.3). Catalysed by aldehyde dehydrogenase (NAD+): MJO58_00520, MJO58_01385, MJO58_01665, MJO58_02235, MJO58_19480, MJO58_20870, MJO58_21190, MJO58_24470.
2-Chloroethanol <=> 1,2-Dichloroethane. 1,2-Dichloroethane + H2O <=> 2-Chloroethanol + Hydrochloric acid (R05284, EC 3.8.1.5). Catalysed by haloalkane dehalogenase: MJO58_13765, MJO58_17555, MJO58_22175, MJO58_22190, MJO58_22200.
Chloroacetic acid <=> Glycolate. Chloroacetic acid + H2O <=> Glycolate + Hydrochloric acid (R05287, EC 3.8.1.2). Catalysed by 2-haloacid dehalogenase: MJO58_16950, MJO58_24320.
Adipyl-CoA <=> 5-Carboxy-2-pentenoyl-CoA. Adipyl-CoA + FAD <=> 5-Carboxy-2-pentenoyl-CoA + FADH2 (R06943, EC 1.3.99.-). Catalysed by acyl-CoA dehydrogenase: MJO58_19905.
cis-2-Chloro-4-carboxymethylenebut-2-en-1,4-olide <=> 2-Chloromaleylacetate. cis-2-Chloro-4-carboxymethylenebut-2-en-1,4-olide + H2O <=> 2-Chloromaleylacetate (R05511, EC 3.1.1.45). Catalysed by carboxymethylenebutenolidase: MJO58_15725, MJO58_21650.
Cobalt-precorrin 3 <=> Cobalt-precorrin 4. Cobalt-precorrin 3 + S-Adenosyl-L-methionine <=> Cobalt-precorrin 4 + S-Adenosyl-L-homocysteine (R05809, EC 2.1.1.131). Catalysed by precorrin-2 C20-methyltransferase / precorrin-3B C17-methyltransferase: MJO58_15785.
4'-Hydroxyacetophenone <=> 4-Hydroxyphenyl acetate. 4'-Hydroxyacetophenone + NADPH + H+ + Oxygen <=> 4-Hydroxyphenyl acetate + NADP+ + H2O (R06892, EC 1.14.13.84). Catalysed by 4-hydroxyacetophenone monooxygenase: MJO58_14125, MJO58_19375.
4-Fluoromuconolactone <=> 2-Maleylacetate. 4-Fluoromuconolactone + H2O <=> 2-Maleylacetate + Hydrofluoric acid (R08121, EC 3.1.1.45). Catalysed by carboxymethylenebutenolidase: MJO58_15725, MJO58_21650.
Linamarin <=> Acetone cyanohydrin. Linamarin + H2O <=> Acetone cyanohydrin + beta-D-Glucose (R10040, EC 3.2.1.21). Catalysed by beta-glucosidase: MJO58_02020.
(S)-2-Aminobutanoate <=> 2-Oxobutanoate. (S)-2-Aminobutanoate + 2-Oxoglutarate <=> 2-Oxobutanoate + L-Glutamate (R10991, EC 2.6.1.42). Catalysed by branched-chain amino acid aminotransferase: MJO58_16520.
(S)-2-Aminobutanoate <=> gamma-L-Glutamyl-L-2-aminobutyrate. ATP + L-Glutamate + (S)-2-Aminobutanoate <=> ADP + Orthophosphate + gamma-L-Glutamyl-L-2-aminobutyrate (R10993, EC 6.3.2.2). Catalysed by glutamate---cysteine ligase: egtA.
Triacylated phosphatidyl-myo-inositol tetramannoside <=> Triacylated phosphatidyl-myo-inositol pentamannoside. beta-D-Mannosylphosphodecaprenol + Triacylated phosphatidyl-myo-inositol tetramannoside <=> Decaprenol phosphate + Triacylated phosphatidyl-myo-inositol pentamannoside (R11997, EC 2.4.1.-). Catalysed by alpha-1,2-mannosyltransferase: MJO58_21065.
Bilirubin <=> Biliverdin. Bilirubin + Oxidised coenzyme F420-(gamma-Glu)n <=> Biliverdin + Reduced coenzyme F420-(gamma-Glu)n (R12481, EC 1.3.98.-). Catalysed by F420H(2)-dependent biliverdin reductase: MJO58_15825.
Daidzin <=> Daidzein. Daidzin + H2O <=> Daidzein + beta-D-Glucose (R13051, EC 3.2.1.21). Catalysed by beta-glucosidase: MJO58_02020.
1,3,4,6-Tetrachloro-1,4-cyclohexadiene + H2O <=> 2,4,5-Trichloro-2,5-cyclohexadiene-1-ol + Hydrochloric acid (R05369, EC 3.8.1.5). Catalysed by haloalkane dehalogenase: MJO58_13765, MJO58_17555, MJO58_22175, MJO58_22190, MJO58_22200.
2,4,5-Trichloro-2,5-cyclohexadiene-1-ol + H2O <=> 2,5-Dichloro-2,5-cyclohexadiene-1,4-diol + Hydrochloric acid (R05370, EC 3.8.1.5). Catalysed by haloalkane dehalogenase: MJO58_13765, MJO58_17555, MJO58_22175, MJO58_22190, MJO58_22200.

## Other genes on the map
MJO58_20355: nuclear transport factor 2 family protein [K01822; EC 5.3.3.1]
MJO58_24515: ketosteroid isomerase family protein [K01822; EC 5.3.3.1]
MJO58_24845: nuclear transport factor 2 family protein [K01822; EC 5.3.3.1]
atpB (MJO58_20170): F0F1 ATP synthase subunit A [K02108]
MJO58_20155: F0F1 ATP synthase subunit B/delta [K02109]
MJO58_20160: F0F1 ATP synthase subunit B [K02109]
MJO58_20165: F0F1 ATP synthase subunit C [K02110]
atpA (MJO58_20150): F0F1 ATP synthase subunit alpha [K02111; EC 7.1.2.2, 7.2.2.1]
atpD (MJO58_20140): F0F1 ATP synthase subunit beta [K02112; EC 7.1.2.2, 7.2.2.1]
MJO58_20135: F0F1 ATP synthase subunit epsilon [K02114]
MJO58_20145: F0F1 ATP synthase subunit gamma [K02115]
ctaD (MJO58_08055): cytochrome c oxidase subunit I [K02274; EC 7.1.1.9]
MJO58_16470: cytochrome c oxidase subunit II [K02275; EC 7.1.1.9]
MJO58_16425: heme-copper oxidase subunit III [K02276; EC 7.1.1.9]
MJO58_23940: 2Fe-2S iron-sulfur cluster binding domain-containing protein [K02639]
MJO58_16260: penicillin-binding protein 2 [K03587; EC 3.4.16.4]
MJO58_03165: NAD(P)/FAD-dependent oxidoreductase [K03885; EC 1.6.5.9]
MJO58_13660: NAD(P)/FAD-dependent oxidoreductase [K03885; EC 1.6.5.9]
MJO58_13815: NAD(P)/FAD-dependent oxidoreductase [K03885; EC 1.6.5.9]
MJO58_21960: FAD-dependent oxidoreductase [K03885; EC 1.6.5.9]
MJO58_16430: cytochrome c [K03889; EC 7.1.1.8]
MJO58_16435: ubiquinol-cytochrome c reductase iron-sulfur subunit [K03890; EC 7.1.1.8]
MJO58_11455: cytochrome bc complex cytochrome b subunit [K03891; EC 7.1.1.8]
MJO58_16440: cytochrome bc complex cytochrome b subunit [K03891; EC 7.1.1.8]
pbpA (MJO58_00095): D,D-transpeptidase PbpA [K05364]
MJO58_05790: D-alanyl-D-alanine carboxypeptidase [K07258; EC 3.4.16.4]
MJO58_08945: D-alanyl-D-alanine carboxypeptidase [K07258; EC 3.4.16.4]
dacB (MJO58_25405): D-alanyl-D-alanine carboxypeptidase/D-alanyl-D-alanine-endopeptidase [K07259; EC 3.4.16.4, 3.4.21.-]
MJO58_26755: galactan 5-O-arabinofuranosyltransferase [K13686; EC 2.4.2.46]
MJO58_26865: hypothetical protein [K13687; EC 2.4.2.-]
MJO58_02720: hypothetical protein [K14340; EC 2.4.1.-]
MJO58_12240: glycosyltransferase family 39 protein [K14340; EC 2.4.1.-]
MJO58_05900: alkaline phosphatase family protein [K21302; EC 3.1.3.64]
MJO58_01545: acyl-CoA desaturase [K22769; EC 1.14.19.-]
MJO58_06370: fatty acid desaturase [K22769; EC 1.14.19.-]
MJO58_12265: acyl-CoA desaturase [K22769; EC 1.14.19.-]
MJO58_12275: fatty acid desaturase [K22769; EC 1.14.19.-]
MJO58_19935: acyl-CoA desaturase [K22769; EC 1.14.19.-]
MJO58_01540: iron-sulfur cluster-binding domain-containing protein [K22770]
MJO58_06365: ferredoxin reductase [K22770]
MJO58_19940: ferredoxin reductase [K22770]
MJO58_16465: cytochrome c oxidase subunit 4 [K27109; EC 7.1.1.9]
MJO58_06185: LCP family protein [K27775]
MJO58_13940: alpha-hydroxy-acid oxidizing protein [K29125; EC 1.1.5.15]

## Modules complete in this genome
Valine/isoleucine biosynthesis, pyruvate => valine / 2-oxobutanoate => isoleucine (M00019)
Serine biosynthesis, glycerate-3P => serine (M00020)
Cysteine biosynthesis, serine => cysteine (M00021)
GABA (gamma-Aminobutyrate) shunt (M00027)
C10-C20 isoprenoid biosynthesis, bacteria (M00364)
C10-C20 isoprenoid biosynthesis, archaea (M00365)
Histidine biosynthesis, PRPP => histidine (M00026)
Ornithine biosynthesis, glutamate => ornithine (M00028)
Methionine degradation (M00035)
De novo purine biosynthesis, PRPP + glutamine => IMP (M00048)
Adenine ribonucleotide biosynthesis, IMP => ADP,ATP (M00049)
Guanine ribonucleotide biosynthesis, IMP => GDP,GTP (M00050)
Pyrimidine ribonucleotide biosynthesis, UMP => UDP/UTP,CDP/CTP (M00052)
Deoxyribonucleotide biosynthesis, ADP/GDP/CDP/UDP => dATP/dGTP/dCTP/dUTP (M00053)
beta-Oxidation, acyl-CoA synthesis (M00086)
Succinate dehydrogenase, prokaryotes (M00149)
Citrate cycle, first carbon oxidation, oxaloacetate => 2-oxoglutarate (M00010)
Citrate cycle, second carbon oxidation, 2-oxoglutarate => oxaloacetate (M00011)
Glyoxylate cycle (M00012)
Glycolysis, core module involving three-carbon compounds (M00002)
Gluconeogenesis, oxaloacetate => fructose-6P (M00003)
Pentose phosphate pathway (Pentose phosphate cycle) (M00004)
PRPP biosynthesis, ribose-5P => PRPP (M00005)
Pentose phosphate pathway, oxidative phase, glucose-6P => ribulose-5P (M00006)
Glycolysis (Embden-Meyerhof pathway), glucose => pyruvate (M00001)
NAD biosynthesis, aspartate => quinolinate => NAD (M00115)
Pantothenate biosynthesis, valine/L-aspartate => pantothenate (M00119)
Pentose phosphate pathway, non-oxidative phase, fructose-6P => ribose-5P (M00007)
Citrate cycle (TCA cycle, Krebs cycle) (M00009)
Proline biosynthesis, glutamate => proline (M00015)
Lysine biosynthesis, succinyl-DAP pathway, aspartate => lysine (M00016)
Methionine biosynthesis, aspartate => homoserine => methionine (M00017)
Threonine biosynthesis, aspartate => homoserine => threonine (M00018)
Coenzyme A biosynthesis, pantothenate => CoA (M00120)
Cobalamin biosynthesis, cobyrinate a,c-diamide => cobalamin (M00122)
Biotin biosynthesis, pimeloyl-ACP/CoA => biotin (M00123)
C5 isoprenoid biosynthesis, non-mevalonate pathway (M00096)
Lycopene biosynthesis, geranylgeranyl-PP => lycopene (M00097)
Propanoyl-CoA metabolism, propanoyl-CoA => succinyl-CoA (M00741)
Assimilatory sulfate reduction, sulfate => H2S (M00176)
Trans-cinnamate degradation, trans-cinnamate => acetyl-CoA (M00545)
Cytochrome bc1 complex respiratory unit (M00151)
Cytochrome c oxidase, prokaryotes (M00155)
UDP-Glc biosynthesis, Glc => UDP-Glc (M00549)
Glycine cleavage system (M00621)
Galactose degradation, Leloir pathway, galactose => alpha-D-glucose-1P (M00632)
UDP-Gal biosynthesis, Gal => UDP-Gal (M00554)
Isoleucine biosynthesis, threonine => 2-oxobutanoate => isoleucine (M00570)
F-type ATPase, prokaryotes and chloroplasts (M00157)
Phosphate acetyltransferase-acetate kinase pathway, acetyl-CoA => acetate (M00579)
Leucine biosynthesis, 2-oxoisovalerate => 2-oxoisocaproate (M00432)
Fatty acid biosynthesis, initiation (M00082)
Fatty acid biosynthesis, elongation (M00083)
CAM (Crassulacean acid metabolism), dark (M00168)
Pyruvate oxidation, pyruvate => acetyl-CoA (M00307)
beta-Oxidation (M00087)
Phosphatidylethanolamine (PE) biosynthesis, PA => PS => PE (M00093)
Arginine biosynthesis, ornithine => arginine (M00844)
Siroheme biosynthesis, glutamyl-tRNA => siroheme (M00846)
dTDP-L-Rha biosynthesis, Glc-1P => dTDP-L-Rha (M00793)
Glycogen biosynthesis, glucose-1P => glycogen/starch (M00854)
Lipoic acid biosynthesis, plants and bacteria, octanoyl-ACP => dihydrolipoyl-E2/H (M00881)
Pyrimidine deoxyribonucleotide biosynthesis, UDP => dTTP (M00938)
Proline degradation, proline => glutamate (M00970)
Proline metabolism (M00972)
Heme biosynthesis, bacteria, glutamyl-tRNA => coproporphyrin III => heme (M00926)
UDP-GlcNAc biosynthesis, prokaryotes, Fru-6P => UDP-GlcNAc (M00909)
Pyridoxal phosphate biosynthesis, R5P + glyceraldehyde-3P + glutamine => pyridoxal-P (M00916)
UDP-MurNAc biosynthesis, Fru-6P => UDP-MurNAc (M00995)
Ergothioneine biosynthesis, bacteria, histidine => ergothioneine (M01062)
Ornithine-ammonia cycle (M00978)
Galactofuranan biosynthesis, decaprenyl phosphate + UDP-GlcNAc (+ dTDP-Rha/UDP-Galf) => GL-5 (M00888)
Mycolic acid biosynthesis, meromycolic acid + alpha-carboxyacyl-CoA + trehalose => TMM => TDM/mAGP/GMM (M00887)
UDP-Galf biosynthesis, UDP-Glc => UDP-Galf (M01004)
Meromycolic acid biosynthesis, initiation and elongation FAS II (KasA) (M00885)
Methylcitrate cycle (M00982)
GDP-Man biosynthesis, Fru-6P => GDP-Man (M01000)
Meromycolic acid biosynthesis, initiation and elongation FAS II (KasA and KasB) (M00886)
